One subsystem of Gut microbiome atlas model msp_1156, a genome-scale metabolic model of Solobacterium moorei (metagenomic species pangenome msp_1156): 22 reactions.
The model file names no subsystems; reactions are grouped by the subsystem or pathway that their identifiers have in BiGG, VMH, KEGG or MetaCyc, so a group may be only a fragment of its pathway.

1. S-Adenosyl-L-homocysteine homocysteinylribohydrolase, EC 3.2.2.9
   H2O + S-Adenosyl-homocysteine <-> Adenine + S-Ribosylhomocysteine  (cytosol)

2. Methylthioadenosine methylthioribohydrolase, EC 3.2.2.16, 3.2.2.9
   H2O + 5-Methylthioadenosine <-> Adenine + 5-Methylthio-D-ribose  (cytosol)

3. 5'-Methylthioadenosine:orthophosphate, EC 2.4.2.28
   Phosphate + H+ + 5-Methylthioadenosine <-> Adenine + methylthioribose-1-phosphate  (cytosol)

4. 5-Methylthio-5-deoxy-D-ribose-1-phosphate ketol-isomerase, EC 5.3.1.23
   methylthioribose-1-phosphate <-> methylthioribulose-1-phosphate  (cytosol)

5. S-Methyl-5-thio-D-ribulose-1-phosphate hydro-lyase, EC 4.2.1.109
   methylthioribulose-1-phosphate -> H2O + 2,3-diketo5-methylthio-1-phosphopentane  (cytosol)

6. serine O-acetyltransferase, EC 2.3.1.30
   Acetyl-CoA + L-Serine -> CoA + O-Acetyl-L-serine  (cytosol)

7. O3-Acetyl-L-serine acetate-lyase (adding hydrogen sulfide), EC 2.5.1.47, 2.5.1.65, 4.2.99.8
   H2S + O-Acetyl-L-serine -> Acetate + H+ + L-Cysteine  (cytosol)

8. L-Cysteine L-homocysteine-lyase (deaminating), EC 4.1.99.1, 4.4.1.1, 4.4.1.8
   H2O + L-Cysteine -> NH3 + Pyruvate + H2S  (cytosol)

9. L-Cystine Lysteine-lyase (deaminating), EC 4.4.1.1, 4.4.1.8
   H2O + L-Cystine <-> NH3 + Pyruvate + Thiocysteine  (cytosol)

10. 3-sulfolactate bisulfite-lyase, EC 4.4.1.24
   3-Sulfolactate <-> Pyruvate + Sulfite  (cytosol)

11. 3-Mercaptopyruvate:cyanide sulfurtransferase, EC 2.8.1.2
   Sulfite + Mercaptopyruvate -> Pyruvate + H+ + H2S2O3  (cytosol)

12. O-Acetyl-L-homoserine acetate-lyase (adding methanethiol), EC 2.5.1.49
   H2S2O3 + O-Acetyl-L-homoserine + trdrd -> Acetate + Sulfite + Homocysteine + trdox  (cytosol)

13. O-Acetyl-L-homoserine acetate-lyase (adding methanethiol), EC 2.5.1.49, 4.2.99.8, 4.2.99.10
   H2S + O-Acetyl-L-homoserine -> Acetate + H+ + Homocysteine  (cytosol)

14. L-Cysteine:oxygen oxidoreductase, EC 1.13.11.20
   O2 + L-Cysteine -> H+ + 3-Sulfinoalanine  (cytosol)

15. L-Cysteine:2-oxoglutarate aminotransferase, EC 2.6.1.3, 2.6.1.1
   2-Oxoglutarate + L-Cysteine <-> L-Glutamate + Mercaptopyruvate  (cytosol)

16. L-Cysteate:2-oxoglutarate aminotransferase, EC 2.6.1.1
   2-Oxoglutarate + L-Cysteate <-> L-Glutamate + 3-Sulfopyruvate  (cytosol)

17. 3-Sulfino-L-alanine:2-oxoglutarate aminotransferase, EC 2.6.1.1
   L-Glutamate + 3-Sulfinopyruvate -> 2-Oxoglutarate + 3-Sulfinoalanine  (cytosol)

18. 2-keto-4-methylthiobutyrate transamination, EC 2.6.1.5, 2.6.1.57
   L-Glutamate + 4-methylthio 2-oxobutyrate <-> 2-Oxoglutarate + L-Methionine  (cytosol)

19. ATP:L-methione S-adenosyltransferase, EC 2.5.1.6
   H2O + ATP + L-Methionine <-> Phosphate + PPi + S-Adenosyl-L-methionine  (cytosol)

20. 3-Mercaptolactate:NAD+ oxidoreductase, EC 1.1.1.27
   NADH + H+ + Mercaptopyruvate -> NAD + 3-Mercaptolactate  (cytosol)

21. L-Serine hydro-lyase (deaminating), EC 4.3.1.17
   L-Serine <-> H2O + Dehydroalanine  (cytosol)

22. L-methionine:oxidized-thioredoxin S-oxidoreductase, EC 1.8.4.13, 1.8.4.14
   L-Methionine S-oxide + trdrd -> H2O + L-Methionine + trdox  (cytosol)

Subsystem: Cysteine and methionine metabolism